nicotinate degradation III in an organism or community that the file does not name
Subsystem of metacyc_16_0_correct_with_REVERSE (sthiele/pyasp), a genome-scale metabolic model of an organism or community that the file does not name. It holds 4 reactions.
The model file names no subsystems; reactions are grouped by the subsystem or pathway that their identifiers have in BiGG, VMH, KEGG or MetaCyc, so a group may be only a fragment of its pathway.

- (S)-2-hydroxymethylglutarate: C6H8O5 → 2-methyleneglutarate: C6H6O4 + H2O: H2O in the CCO-CYTOSOL. rxn07776, no gene assigned.
- nicotinate: C6H4NO2 + H2O: H2O + NADP+: C21H25N7O17P3 → 6-hydroxynicotinate: C6H4NO3 + NADPH: C21H26N7O17P3 + H+: H in the CCO-CYTOSOL. nicotinate:NADP+ 6-oxidoreductase (hydroxylating), no gene assigned.
- (2R,3S)-2,3-dimethylmalate: C6H8O5 ⇌ dimethylmaleate: C6H6O4 + H2O: H2O in the CCO-CYTOSOL. 2,3-Dimethylmalate hydro-lyase, no gene assigned.
- (R)-3-methylitaconate: C6H6O4 → dimethylmaleate: C6H6O4 in the CCO-CYTOSOL. Methylitaconate delta2-delta3-isomerase, no gene assigned.